Vitamin D in Mus musculus
Subsystem of iSS1393 (opencobra/cobratoolbox), a genome-scale metabolic model of Mus musculus. It holds 14 reactions and 3 genes.

1. Previtamin D3 formation
   cholesta-5,7-dien-3beta-ol <-> Previtamin D3  (cytosol)

2. Lumisterol 3 formation
   Previtamin D3 <-> Lumisterol 3  (cytosol)

3. Tachysterol 3 formation
   Previtamin D3 <-> Tachysterol 3  (cytosol)

4. Vitamin D3 formation
   Previtamin D3 <-> calciol  (cytosol)

5. Vitamin D-25-hydroxylase (D2)
   H+ + NADPH + O2 + vitamin D2 -> H2O + NADP+ + 25-Hydroxyvitamin D2  (mitochondrion)
   Genes: Cyp27a1

6. 24R-Vitamin D-25-hydroxylase (D2)
   H+ + NADPH + O2 + 25-Hydroxyvitamin D2 -> 24R,25-Dihyoxyvitamin D2 + H2O + NADP+  (mitochondrion)
   Genes: Cyp24a1

7. 1-alpha-Vitamin D-24,25-hydroxylase (D2)
   24R,25-Dihyoxyvitamin D2 + H+ + NADPH + O2 -> 1-alpha,24R,25-Trihydroxyvitamin D2 + H2O + NADP+  (mitochondrion)

8. 1-alpha-Vitamin D-25-hydroxylase (D2)
   H+ + NADPH + O2 + 25-Hydroxyvitamin D2 -> H2O + NADP+ + 1-alpha,25-Dihydroxyvitamin D2  (mitochondrion)
   Genes: Cyp27b1

9. 1-alpha,24R,25-Vitamin D-hydroxylase (D2)
   H+ + NADPH + O2 + 1-alpha,25-Dihydroxyvitamin D2 -> 1-alpha,24R,25-Trihydroxyvitamin D2 + H2O + NADP+  (mitochondrion)

10. Vitamin D-25-hydroxylase (D3), EC 1.14.13.159
   H+ + NADPH + O2 + calciol -> H2O + NADP+ + calcidiol  (mitochondrion)
   Genes: Cyp27a1

11. 24R-Vitamin D-25-hydroxylase (D3), EC 1.14.13.126
   H+ + NADPH + O2 + calcidiol -> H2O + NADP+ + (24R)-24,25-dihydroxycalciol  (mitochondrion)
   Genes: Cyp24a1

12. 1-alpha-Vitamin D-24,25-hydroxylase (D3)
   H+ + NADPH + O2 + (24R)-24,25-dihydroxycalciol -> H2O + NADP+ + calcitetrol  (mitochondrion)

13. 1-alpha-Vitamin D-25-hydroxylase (D3)
   H+ + NADPH + O2 + calcidiol -> H2O + NADP+ + calcitriol  (mitochondrion)
   Genes: Cyp27b1

14. 1-alpha,24R,25-Vitamin D-hydroxylase (D3)
   H+ + NADPH + O2 + calcitriol -> H2O + NADP+ + calcitetrol  (mitochondrion)

Genes: Cyp24a1, Cyp27b1, Cyp27a1